Amino sugar and nucleotide sugar metabolism in Erwinia pyrifoliae (strain Ep1/96)
Subsystem of Path2Models BMID000000140270, a genome-scale metabolic model of Erwinia pyrifoliae (strain Ep1/96). It holds 36 reactions and 33 genes.
The model assigns no subsystems; reactions are grouped by the KEGG pathway of their KEGG reaction, so a group may be only a fragment of its pathway. Arrows are two-way because the pipeline did not curate directions.

reaction | equation | compartment | EC | gene rule | PMID
MNXR55998_i: UDP-glucose 4-epimerase | UDP-D-glucose(2-) <-> UDP-alpha-D-galactose | intracellular | 5.1.3.2 | EpC_13980 or EpC_14010 | -
MNXR56013_i: UDP-glucose:alpha-D-galactose-1-phosphate uridylyltransferase | alpha-D-galactose 1-phosphate(2-) + UDP-D-glucose(2-) <-> alpha-D-glucose 1-phosphate(2-) + UDP-alpha-D-galactose | intracellular | 2.7.7.12 | EpC_24140 | -
MNXR34277_i: alpha-D-Glucose 1-phosphate 1,6-phosphomutase | alpha-D-glucose 6-phosphate(2-) <-> alpha-D-glucose 1-phosphate(2-) | intracellular | 5.4.2.10, 5.4.2.2, 5.4.2.5, 5.4.2.6, 5.4.2.8 | EpC_24560 | -
MNXR37123_i: UTP:alpha-D-glucose-1-phosphate uridylyltransferase | H(+) + diphosphate(3-) + UDP-D-glucose(2-) <-> H(+) + UTP (3-) + alpha-D-glucose 1-phosphate(2-) | intracellular | 2.7.7.9 | EpC_13970 or EpC_16450 | -
MNXR33815_i: ATP:alpha-D-glucose-1-phosphate adenylyltransferase | H(+) + ATP + alpha-D-glucose 1-phosphate(2-) <-> diphosphate(3-) + ADP-D-glucose | intracellular | 2.7.7.27 | EpC_34580 | -
MNXR5200_i: UTP:N-acetyl-alpha-D-glucosamine-1-phosphate uridylyltransferase | H(+) + diphosphate(3-) + UDP-N-acetyl-alpha-D-glucosamine(2-) <-> H(+) + UTP (3-) + N-acetyl-alpha-D-glucosamine 1-phosphate(2-) | intracellular | 2.7.7.23 | EpC_36890 | -
MNXR2417_i: Acetyl-CoA:D-glucosamine-1-phosphate N-acetyltransferase | H(+) + CoA + N-acetyl-alpha-D-glucosamine 1-phosphate(2-) <-> acetyl-CoA(4-) + alpha-D-glucosamine 1-phosphate(1-) | intracellular | 2.3.1.157 | EpC_36890 | -
MNXR375_i: acetyl-CoA:D-glucosamine-6-phosphate N-acetyltransferase | H(+) + CoA + N-acetyl-D-glucosamine 6-phosphate <-> acetyl-CoA(4-) + 2-ammonio-2-deoxy-D-glucopyranose 6-phosphate(1-) | intracellular | 2.3.1.4 | EpC_24670 | -
MNXR37162_i: L-glutamine:D-fructose-6-phosphate isomerase (deaminating) | L-glutamine zwitterion + beta-D-fructofuranose 6-phosphate(2-) <-> 2-ammonio-2-deoxy-D-glucopyranose 6-phosphate(1-) + L-glutamate | intracellular | 2.6.1.16 | EpC_36880 or EpC_20990 or EpC_24660 | -
MNXR37125_i: D-glucosamine-6-phosphate aminohydrolase (ketol isomerizing) | H2O + 2-ammonio-2-deoxy-D-glucopyranose 6-phosphate(1-) <-> NH4(+) + beta-D-fructofuranose 6-phosphate(2-) | intracellular | 3.5.99.6 | EpC_24660 or EpC_20990 or EpC_36880 | -
MNXR35757_i: alpha-D-Glucose 6-phosphate ketol-isomerase | beta-D-fructofuranose 6-phosphate(2-) <-> alpha-D-glucose 6-phosphate(2-) | intracellular | 5.3.1.9 | EpC_33320 | -
MNXR15133_i: Protein-N(pai)-phosphohistidine:sugar N(pai)-phosphotransferase | 2 H(+) + alpha-D-glucose 6-phosphate(2-) + Protein histidine <-> D-glucopyranose + Protein N(pi)-phospho-L-histidine | intracellular | 2.7.1.69 | EpC_11420 or EpC_21400 | -
MNXR18215_i: Protein-N(pai)-phosphohistidine:sugar N(pai)-phosphotransferase | 2 H(+) + N-acetyl-beta-muramate 6-phosphate + Protein histidine <-> N-acetylmuramate + Protein N(pi)-phospho-L-histidine | intracellular | 2.7.1.69 | EpC_11420 | -
MNXR15961_i: Protein-N(pai)-phosphohistidine:sugar N(pai)-phosphotransferase | 2 H(+) + N-acetyl-D-glucosamine 6-phosphate + Protein histidine <-> N-acetyl-D-glucosamine + Protein N(pi)-phospho-L-histidine | intracellular | 2.7.1.69 | EpC_24650 | -
MNXR376_i: D-Mannitol:NAD+ 2-oxidoreductase | H(+) + N-acetyl-D-glucosamine 6-phosphate + ADP <-> N-acetyl-D-glucosamine + ATP | intracellular | 2.7.1.59 | EpC_21000 | -
MNXR5635_i: chitobiose N-acetylglucosaminohydrolase | N,N'-diacetylchitobiose + H2O <-> 2 N-acetyl-D-glucosamine | intracellular | 3.2.1.52 | EpC_03750 or EpC_21350 | -
MNXR14890_i: ATP:alpha-D-glucose 6-phosphotransferase | H(+) + alpha-D-glucose 6-phosphate(2-) + ADP <-> ATP + alpha-D-glucose | intracellular | 2.7.1.1, 2.7.1.2 | EpC_11620 | -
MNXR14977_i: Polyphosphate:D-glucose 6-phosphotransferase | an oligophosphate + alpha-D-glucose <-> an oligophosphate + alpha-D-glucose 6-phosphate(2-) | intracellular | 2.7.1.63 | EpC_11620 | -
MNXR35952_i: ATP:D-fructose 6-phosphotransferase | H(+) + ADP + beta-D-fructofuranose 6-phosphate(2-) <-> beta-D-fructofuranose + ATP | intracellular | 2.7.1.1, 2.7.1.4 | EpC_19570 | -
MNXR542_i: N-Acetyl-D-glucosamine-6-phosphate amidohydrolase | H2O + N-acetyl-D-glucosamine 6-phosphate <-> acetate + 2-ammonio-2-deoxy-D-glucopyranose 6-phosphate(1-) | intracellular | 3.5.1.25 | EpC_24670 | -
MNXR4183_i: D-Glucosamine 1-phosphate 1,6-phosphomutase | alpha-D-glucosamine 1-phosphate(1-) <-> 2-ammonio-2-deoxy-D-glucopyranose 6-phosphate(1-) | intracellular | 5.4.2.10, 5.4.2.2 | EpC_03570 | -
MNXR32552_i: R07659 | UDP-4-amino-4-deoxy-beta-L-arabinose + 2-oxoglutarate <-> UDP-beta-L-threo-pentopyranos-4-ulose(2-) + L-glutamate | intracellular | 2.6.1.87 | EpC_25180 | -
MNXR5228_i: R07658 | NAD(+) + UDP-alpha-D-glucuronate(3-) <-> NADH(2-) + CO(2) + UDP-beta-L-threo-pentopyranos-4-ulose(2-) | intracellular | 1.1.1.305 | EpC_25160 | -
MNXR24865_i: UDP-glucose:NAD+ 6-oxidoreductase | H2O + UDP-D-glucose(2-) + 2 NAD(+) <-> 3 H(+) + 2 NADH(2-) + UDP-alpha-D-glucuronate(3-) | intracellular | 1.1.1.22 | EpC_16460 | -
MNXR55975_i: UDP-N-acetyl-D-mannosamine:NAD+ 1-oxidoreductase | H2O + 2 NAD(+) + UDP-N-acetyl-alpha-D-mannosamine <-> 3 H(+) + 2 NADH(2-) + UDP-N-acetyl-alpha-D-mannosaminouronate | intracellular | 1.1.1.336 | EpC_01880 | -
MNXR56251_i: UDP-N-acetylmuramate:NADP+ oxidoreductase | H(+) + NADH(2-) + UDP-N-acetyl-3-O-(1-carboxylatovinyl)-alpha-D-glucosamine <-> UDP-N-acetyl-alpha-D-muramate + NAD(+) | intracellular | 1.1.1.158 | EpC_02380 | -
MNXR55988_i: UDP-N-acetylmuramate:NADP+ oxidoreductase | H(+) + UDP-N-acetyl-3-O-(1-carboxylatovinyl)-alpha-D-glucosamine + NADPH <-> NADP(+) + UDP-N-acetyl-alpha-D-muramate | intracellular | 1.1.1.158 | EpC_02380 | -
MNXR5459_i: UDP-glucuronate 4-epimerase | UDP-alpha-D-galacturonate <-> UDP-alpha-D-glucuronate(3-) | intracellular | 5.1.3.6 | EpC_16470 | -
MNXR55540_i: UTP:alpha-D-galactose-1-phosphate uridylyltransferase | H(+) + diphosphate(3-) + UDP-alpha-D-galactose <-> H(+) + UTP (3-) + alpha-D-galactose 1-phosphate(2-) | intracellular | 2.7.7.10 | EpC_24140 | -
MNXR32659_i: ATP:D-galactose 1-phosphotransferase | H(+) + alpha-D-galactose 1-phosphate(2-) + ADP <-> ATP + D-galactopyranose | intracellular | 2.7.1.6 | EpC_24150 | -
MNXR55977_i: UDP-N-acetyl-D-glucosamine 2-epimerase | H2O + UDP-N-acetyl-alpha-D-glucosamine(2-) <-> H(+) + UDP + N-acetyl-alpha-D-mannosamine | intracellular | 3.2.1.-, 3.2.1.183, 5.1.3.14 | EpC_01870 | -
MNXR5267_i: R07660 | H(+) + UDP-4-deoxy-4-formamido-beta-L-arabinose + (6S)-5,6,7,8-tetrahydrofolate <-> UDP-4-amino-4-deoxy-beta-L-arabinose + 10-formyltetrahydrofolate(2-) | intracellular | 2.1.2.13 | EpC_25160 | -
MNXR57352_i: UDP-4-deoxy-4-formamido-L-arabinose:undecaprenyl-phosphate 4-deoxy-4-formamido-L-arabinosyltransferase | UDP-4-deoxy-4-formamido-beta-L-arabinose + ditrans,octacis-undecaprenyl phosphate <-> 4-deoxy-4-formamido-alpha-L-arabinopyranosyl di-trans,octa-cis-undecaprenyl phosphate + UDP | intracellular | 2.4.2.-, 2.7.8.30, 2.7.8.- | EpC_25170 | -
MNXR55976_i: UDP-N-acetyl-D-glucosamine 2-epimerase | UDP-N-acetyl-alpha-D-glucosamine(2-) <-> UDP-N-acetyl-alpha-D-mannosamine | intracellular | 5.1.3.14 | EpC_01870 | -
MNXR55980_i: Phosphoenolpyruvate:UDP-N-acetyl-D-glucosamine 1-carboxyvinyl-transferase | UDP-N-acetyl-alpha-D-glucosamine(2-) + phosphoenolpyruvate <-> UDP-N-acetyl-3-O-(1-carboxylatovinyl)-alpha-D-glucosamine + phosphate | intracellular | 2.5.1.7 | EpC_03430 | -
MNXR393_i: N-acetylmuramate 6-phosphate hydro-lyase (N-acetyl-D-glucosamine 6-phosphate forming) | (R)-lactate + N-acetyl-D-glucosamine 6-phosphate <-> N-acetyl-beta-muramate 6-phosphate + H2O | intracellular | 4.2.1.126 | EpC_10120 | -